Cardiolipin Biosynthesis CL(18:2(9Z,12Z)/16:0/18:4(6Z,9Z,12Z,15Z)/20:3(11Z,14Z,17Z)) (SMP0216917)

Organism: Homo sapiens
Category: Metabolite Pathway / Metabolic

Description:
Cardiolipin (CL) is an important component of the inner mitochondrial membrane where it constitutes about 20% of the total lipid composition. It is essential for the optimal function of numerous enzymes that are involved in mitochondrial energy metabolism (Wikipedia). Cardiolipin biosynthesis occurs mainly in the mitochondria, but there also exists an alternative synthesis route for CDP-diacylglycerol that takes place in the endoplasmic reticulum. This second route may supplement this pathway. All membrane-localized enzymes are coloured dark green in the image. First, dihydroxyacetone phosphate (or glycerone phosphate) from glycolysis is used by the cytosolic enzyme glycerol-3-phosphate dehydrogenase [NAD(+)] to synthesize sn-glycerol 3-phosphate. Second, the mitochondrial outer membrane enzyme glycerol-3-phosphate acyltransferase esterifies an acyl-group to the sn-1 position of sn-glycerol 3-phosphate to form 1-acyl-sn-glycerol 3-phosphate (lysophosphatidic acid or LPA). Third, the enzyme 1-acyl-sn-glycerol-3-phosphate acyltransferase converts LPA into phosphatidic acid (PA or 1,2-diacyl-sn-glycerol 3-phosphate) by esterifying an acyl-group to the sn-2 position of the glycerol backbone. PA is then transferred to the inner mitochondrial membrane to continue cardiolipin synthesis. Fourth, magnesium-dependent phosphatidate cytidylyltransferase catalyzes the conversion of PA into CDP-diacylglycerol. Fifth, CDP-diacylglycerol--glycerol-3-phosphate 3-phosphatidyltransferase synthesizes phosphatidylglycerophosphate (PGP). Sixth, phosphatidylglycerophosphatase and protein-tyrosine phosphatase dephosphorylates PGP to form phosphatidylglycerol (PG). Last, cardiolipin synthase catalyzes the synthesis of cardiolipin by transferring a phosphatidyl group from a second CDP-diacylglycerol to PG. It requires a divalent metal cation cofactor.

References:
PMID 16678169, PMID 21173190, PMID 22409430, PMID 18238778, PMID 16460752, PMID 24549054, PMID 7772607, PMID 14702039, PMID 17974005